28129.60 (emmamglass/PATHGENN): One carbon pool by folate
Organism: Prevotella denticola
15 reactions and 10 genes.
The model file names no subsystems; reactions are grouped by the subsystem or pathway that their identifiers have in BiGG, VMH, KEGG or MetaCyc, so a group may be only a fragment of its pathway.
Identifiers like pdn:HMPREF9137_1323 are KEGG genes, often of other species, which seem to stand in for this genome's matching genes.

1. 5-Formyltetrahydrofolate:L-glutamate N-formiminotransferase (rxn02283_c), EC 2.1.2.5
   5-Formyltetrahydrofolate + L-Glutamate -> Tetrahydrofolate + N-Formyl-L-glutamate + H+  (cytosol)
   Genes: pdn:HMPREF9137_1323

2. 5,6,7,8-Tetrahydrofolate:Nadp+ Oxidoreductase (rxn12649_c), EC 1.5.1.3
   Folate + 2 NADPH + 2 H+ <-> 2 NADP + Tetrahydrofolate  (cytosol)
   Genes: pdn:HMPREF9137_1203

3. 5,6,7,8-tetrahydrofolate:NADP+ oxidoreductase (rxn30104_c), EC 1.5.1.3
   NADP + Tetrahydrofolate <-> NADPH + H+ + Dihydrofolate  (cytosol)
   Genes: pdn:HMPREF9137_1203

4. Dihydrofolate:NAD+ oxidoreductase (rxn01601_c), EC 1.5.1.3
   NAD + Dihydrofolate <-> NADH + H+ + Folate  (cytosol)
   Genes: pdn:HMPREF9137_1203

5. 5,6,7,8-Tetrahydrofolate:NAD+ oxidoreductase (rxn14120_c), EC 1.5.1.3
   2 NAD + Tetrahydrofolate <-> 2 NADH + 2 H+ + Folate  (cytosol)
   Genes: pdn:HMPREF9137_1203

6. Dihydrofolate:NADP+ oxidoreductase (rxn01602_c), EC 1.5.1.3
   NADP + Dihydrofolate <-> NADPH + H+ + Folate  (cytosol)
   Genes: pdn:HMPREF9137_1203

7. 5,6,7,8-Tetrahydrofolate:NAD+ oxidoreductase (rxn32434_c), EC 1.5.1.3
   NADH + H+ + Dihydrofolate <-> NAD + Tetrahydrofolate  (cytosol)
   Genes: pdn:HMPREF9137_1203

8. 10-Formyltetrahydrofolate:L-methionyl-tRNA N-formyltransferase (rxn30128_c), EC 2.1.2.9
   10-Formyltetrahydrofolate + L-Methionyl-tRNA <-> N-Formylmethionyl-tRNA + H+ + Tetrahydrofolate  (cytosol)
   Genes: exm:U719_10860 or pdn:HMPREF9137_1489

9. N2-Formyl-N1-(5-phospho-D-ribosyl)glycinamide formyltransferase (rxn35343_c), EC 2.1.2.2
   N-Formyl-GAR + 2 H+ + Tetrahydrofolate <-> H2O + 5-10-Methenyltetrahydrofolate + GAR  (cytosol)
   Genes: pdn:HMPREF9137_1299

10. 5-Formiminotetrahydrofolate ammonia-lyase (cyclizing) (rxn01654_c), EC 4.3.1.4
   5-Formiminotetrahydrofolate + 2 H+ <-> 5-10-Methenyltetrahydrofolate + NH3  (cytosol)
   Genes: pdn:HMPREF9137_1323

11. Methenyltetrahydrofolate Cyclohydrolase (rxn35246_c), EC 3.5.4.9
   H+ + 10-Formyltetrahydrofolate <-> H2O + 5-10-Methenyltetrahydrofolate  (cytosol)
   Genes: pdn:HMPREF9137_1427

12. Methylenetetrahydrofolate Dehydrogenase (Nadp+) (rxn32777_c), EC 1.5.1.5
   NADPH + 5-10-Methenyltetrahydrofolate <-> NADP + 5-10-Methylenetetrahydrofolate  (cytosol)
   Genes: pdn:HMPREF9137_1427

13. Formate--Tetrahydrofolate Ligase (rxn31923_c), EC 6.3.4.3
   ATP + Formate + Tetrahydrofolate <-> ADP + Phosphate + 10-Formyltetrahydrofolate  (cytosol)
   Genes: pdn:HMPREF9137_1279

14. RXN-6321 (rxn24149_c), EC 2.1.2.10
   H+ + 5-Formyltetrahydrofolate -> H2O + 5-10-Methenyltetrahydrofolate  (cytosol)
   Genes: pdn:HMPREF9137_2193

15. 5-Formyltetrahydrofolate Cyclo-Ligase (rxn32228_c), EC 6.3.3.2
   ATP + 5-Formyltetrahydrofolate -> ADP + Phosphate + 5-10-Methenyltetrahydrofolate  (cytosol)
   Genes: pdn:HMPREF9137_1248 or lpil:LIP_0154

Genes: pdn:HMPREF9137_1323, pdn:HMPREF9137_1203, exm:U719_10860, pdn:HMPREF9137_1489, pdn:HMPREF9137_1299, pdn:HMPREF9137_2193, pdn:HMPREF9137_1279, pdn:HMPREF9137_1427, pdn:HMPREF9137_1248, lpil:LIP_0154